214856.0 (lanl/friendlyNets): Fatty Acid Degradation
Organism: Alistipes finegoldii
8 reactions and 1 gene.
The model file names no subsystems; reactions are grouped by the subsystem or pathway that their identifiers have in BiGG, VMH, KEGG or MetaCyc, so a group may be only a fragment of its pathway.

1. Octanoyl-CoA:oxygen 2-oxidoreductase (rxn02679_c0), EC 1.3.3.6, 1.3.99.-, 1.3.99.13
   FAD + Octanoyl-CoA + H+ ⇌ FADH2 + (2E)-Octenoyl-CoA  (cytosol)
   Genes: BDF65590.1

2. Lauroyl-CoA:(acceptor) 2,3-oxidoreductase (rxn02720_c0), EC 1.3.3.6, 1.3.99.-, 1.3.99.13
   Lauroyl-CoA + FAD + H+ ⇌ (2E)-Dodecenoyl-CoA + FADH2  (cytosol)
   Genes: BDF65590.1

3. Decanoyl-CoA:(acceptor) 2,3-oxidoreductase (rxn03253_c0), EC 1.3.3.6, 1.3.99.-, 1.3.99.13
   Decanoyl-CoA + FAD + H+ ⇌ (2E)-Decenoyl-CoA + FADH2  (cytosol)
   Genes: BDF65590.1

4. Glutaryl-CoA:(acceptor) 2,3-oxidoreductase (decarboxylating) (rxn01802_c0), EC 1.3.99.7
   Glutaryl-CoA + FAD + H+ → Crotonyl-CoA + CO2 + FADH2  (cytosol)
   Genes: BDF65590.1

5. Butanoyl-CoA:oxygen 2-oxidoreductase (rxn00872_c0), EC 1.3.3.6, 1.3.8.1, 1.3.99.-
   Crotonyl-CoA + FADH2 → Butyryl-CoA + FAD + H+  (cytosol)
   Genes: BDF65590.1

6. Tetradecanoyl-CoA:(acceptor) 2,3-oxidoreductase (rxn02803_c0), EC 1.3.3.6, 1.3.99.-, 1.3.99.13
   FAD + H+ + Myristoyl-CoA ⇌ (2E)-Tetradecenoyl-CoA + FADH2  (cytosol)
   Genes: BDF65590.1

7. Palmitoyl-CoA:oxygen 2-oxidoreductase (rxn00946_c0), EC 1.3.3.6, 1.3.8.9, 1.3.99.-
   FAD + H+ + Palmitoyl-CoA ⇌ (2E)-Hexadecenoyl-CoA + FADH2  (cytosol)
   Genes: BDF65590.1

8. Hexanoyl-CoA:(acceptor) 2,3-oxidoreductase (rxn03251_c0), EC 1.3.3.6, 1.3.8.1, 1.3.99.-
   Hexanoyl-CoA + FAD + H+ ⇌ (2E)-Hexenoyl-CoA + FADH2  (cytosol)
   Genes: BDF65590.1